Nucleotide sugar metabolism in Staphylococcus epidermidis VCU065
Subsystem of AGORA2 Staphylococcus epidermidis VCU065, a genome-scale metabolic model of Staphylococcus epidermidis VCU065, version 2.01. It holds 4 reactions and 7 genes.

- CDP-3,6-dideoxy-D-glucose ⇌ CDP-3,6-dideoxy-D-mannose in the cytosol. CDP-3,6-dideoxy-D-glucose 2-epimerase, encoded by wecB [WP_001829933.1] or SEVCU065_RS08140.
- ADP + D-Glucose 1-phosphate + H+ ⇌ ADP alpha-D-glucoside(2-) + phosphate in the cytosol. ADP:glucose-1-phosphate adenylyltransferase, encoded by WP_002438012.1.
- ADP + H+ + alpha-D-Ribose 5-phosphate ⇌ ADPribose + phosphate in the cytosol. ADP:D-ribose-5-phosphate adenylyltransferase, encoded by tagD [WP_001833002.1] or SEVCU065_RS02485.
- ATP + alpha-D-Ribose 5-phosphate ⇌ ADP + H+ + D-Ribose 1,5-bisphosphate in the cytosol. ATP:D-ribose-5-phosphate 1-phosphotransferase, encoded by SEVCU065_RS08100 or WP_001829979.1.